# O-Antigen nucleotide sugar biosynthesis - Vreelandella venusta Y2
KEGG pathway hhh00541
Organism: Vreelandella venusta Y2 (Prokaryotes > Bacteria > other Gammaproteobacteria > Vreelandella)
Projected from a reference pathway through KEGG orthologs, so not all of it need apply to this organism.
Only part of this genome's gene assignments is listed here.
Class: Metabolism > Glycan biosynthesis and metabolism

## ADP-LDmanHep biosynthesis, sedoheptulose-7P => ADP-LDmanHep (module M00064, complete in this genome)
Step 1: Sedoheptulose 7-phosphate <=> D-glycero-beta-D-manno-Heptose 7-phosphate (R05645, EC 5.3.1.28). Catalysed by D-sedoheptulose 7-phosphate isomerase: CLM76_16920.
Step 2: D-glycero-beta-D-manno-Heptose 7-phosphate => D-glycero-beta-D-manno-Heptose 1,7-bisphosphate. ATP + D-glycero-beta-D-manno-Heptose 7-phosphate <=> ADP + D-glycero-beta-D-manno-Heptose 1,7-bisphosphate (R05646, EC 2.7.1.167). Catalysed by D-beta-D-heptose 7-phosphate kinase / D-beta-D-heptose 1-phosphate adenosyltransferase: CLM76_05325.
Step 3: D-glycero-beta-D-manno-Heptose 1,7-bisphosphate => D-glycero-beta-D-manno-Heptose 1-phosphate. D-glycero-beta-D-manno-Heptose 1,7-bisphosphate + H2O <=> D-glycero-beta-D-manno-Heptose 1-phosphate + Orthophosphate (R05647, EC 3.1.3.82). Catalysed by D-glycero-D-manno-heptose 1,7-bisphosphate phosphatase: CLM76_05385.
Step 4: D-glycero-beta-D-manno-Heptose 1-phosphate => ADP-D-glycero-beta-D-manno-heptose. ATP + D-glycero-beta-D-manno-Heptose 1-phosphate <=> Diphosphate + ADP-D-glycero-beta-D-manno-heptose (R05644, EC 2.7.7.70). Catalysed by D-beta-D-heptose 7-phosphate kinase / D-beta-D-heptose 1-phosphate adenosyltransferase: CLM76_05325.
Step 5: ADP-D-glycero-beta-D-manno-heptose <=> ADP-L-glycero-beta-D-manno-heptose (R05176, EC 5.1.3.20). Catalysed by ADP-L-glycero-D-manno-heptose 6-epimerase: CLM76_05365.

## CMP-KDO biosynthesis, ribulose-5P => CMP-KDO (module M00063, complete in this genome)
Step 1: D-Ribulose 5-phosphate <=> D-Arabinose 5-phosphate. D-Arabinose 5-phosphate <=> D-Ribulose 5-phosphate (R01530, EC 5.3.1.13). Catalysed by arabinose-5-phosphate isomerase: CLM76_17030.
Step 2: D-Arabinose 5-phosphate => 3-Deoxy-D-manno-octulosonate 8-phosphate. 3-Deoxy-D-manno-octulosonate 8-phosphate + Orthophosphate <=> Phosphoenolpyruvate + D-Arabinose 5-phosphate + H2O (R03254, EC 2.5.1.55). Catalysed by 2-dehydro-3-deoxyphosphooctonate aldolase (KDO 8-P synthase): CLM76_09895.
Step 3: 3-Deoxy-D-manno-octulosonate 8-phosphate => 3-Deoxy-D-manno-octulosonate. 3-Deoxy-D-manno-octulosonate 8-phosphate + H2O <=> 3-Deoxy-D-manno-octulosonate + Orthophosphate (R03350, EC 3.1.3.45). Catalysed by 3-deoxy-D-manno-octulosonate 8-phosphate phosphatase (KDO 8-P phosphatase): CLM76_17035.
Step 4: 3-Deoxy-D-manno-octulosonate => CMP-3-deoxy-D-manno-octulosonate. CTP + 3-Deoxy-D-manno-octulosonate <=> Diphosphate + CMP-3-deoxy-D-manno-octulosonate (R03351, EC 2.7.7.38). Catalysed by 3-deoxy-manno-octulosonate cytidylyltransferase (CMP-KDO synthetase): CLM76_16750.

## dTDP-L-Rha biosynthesis, Glc-1P => dTDP-L-Rha (module M00793, complete in this genome)
Step 1: D-Glucose 1-phosphate => dTDP-glucose. dTTP + D-Glucose 1-phosphate <=> Diphosphate + dTDP-glucose (R02328, EC 2.7.7.24). Catalysed by glucose-1-phosphate thymidylyltransferase: rfbA (CLM76_17770).
Step 2: dTDP-glucose => dTDP-4-oxo-6-deoxy-D-glucose. dTDP-glucose <=> dTDP-4-oxo-6-deoxy-D-glucose + H2O (R06513, EC 4.2.1.46). Catalysed by dTDP-glucose 4,6-dehydratase: rfbB (CLM76_17785).
Step 3: dTDP-4-oxo-6-deoxy-D-glucose <=> dTDP-4-dehydro-beta-L-rhamnose (R06514, EC 5.1.3.13). Catalysed by dTDP-4-dehydrorhamnose 3,5-epimerase: rfbC (CLM76_17765).
Step 4: dTDP-4-dehydro-beta-L-rhamnose => dTDP-L-rhamnose. dTDP-L-rhamnose + NADP+ <=> dTDP-4-dehydro-beta-L-rhamnose + NADPH + H+ (R02777, EC 1.1.1.133). Catalysed by dTDP-4-dehydrorhamnose reductase: CLM76_04670, CLM76_17775.

## UDP-ManNAcA biosynthesis, UDP-GlcNAc => UDP-ManNAcA (module M01014, complete in this genome)
Step 1: UDP-N-acetyl-alpha-D-glucosamine <=> UDP-N-acetyl-D-mannosamine (R00420, EC 5.1.3.14). Catalysed by UDP-N-acetylglucosamine 2-epimerase (non-hydrolysing): CLM76_17745.
Step 2: UDP-N-acetyl-D-mannosamine => UDP-N-acetyl-D-mannosaminouronate. UDP-N-acetyl-D-mannosamine + 2 NAD+ + H2O <=> UDP-N-acetyl-D-mannosaminouronate + 2 NADH + 2 H+ (R03317, EC 1.1.1.336). Catalysed by UDP-N-acetyl-D-mannosaminuronic acid dehydrogenase: CLM76_17740.

## GDP-DDmanHep biosynthesis, sedoheptulose-7P => GDP-DDmanHep (module M01028, partly present)
Step 1: Sedoheptulose 7-phosphate <=> D-glycero-alpha-D-manno-Heptose 7-phosphate (R09769, EC 5.3.1.28). Catalysed by D-sedoheptulose 7-phosphate isomerase: CLM76_16920.
Step 2: D-glycero-alpha-D-manno-Heptose 7-phosphate => D-glycero-alpha-D-manno-Heptose 1,7-bisphosphate. Reaction R09770.
Step 3: D-glycero-alpha-D-manno-Heptose 1,7-bisphosphate => D-glycero-alpha-D-manno-Heptose 1-phosphate. D-glycero-alpha-D-manno-Heptose 1,7-bisphosphate + H2O <=> D-glycero-alpha-D-manno-Heptose 1-phosphate + Orthophosphate (R09771, EC 3.1.3.83). Catalysed by D-glycero-D-manno-heptose 1,7-bisphosphate phosphatase: CLM76_05385.
Step 4: D-glycero-alpha-D-manno-Heptose 1-phosphate => GDP-D-glycero-alpha-D-manno-heptose. Reaction R09772.

## Further reactions
UDP-glucose => UDP-glucuronate. UDP-glucose + H2O + 2 NAD+ <=> UDP-glucuronate + 2 NADH + 2 H+ (R00286, EC 1.1.1.22). Catalysed by UDPglucose 6-dehydrogenase: CLM76_15325, CLM76_17645.
CDP-4-dehydro-6-deoxy-D-glucose => CDP-4-dehydro-3,6-dideoxy-D-glucose. CDP-4-dehydro-3,6-dideoxy-D-glucose + NAD+ + H2O <=> CDP-4-dehydro-6-deoxy-D-glucose + NADH + H+ (R03391, EC 1.17.1.1). Catalysed by CDP-4-dehydro-6-deoxyglucose reductase, E3: CLM76_08600.
CDP-4-dehydro-6-deoxy-D-glucose => CDP-4-dehydro-3,6-dideoxy-D-glucose. CDP-4-dehydro-3,6-dideoxy-D-glucose + NADP+ + H2O <=> CDP-4-dehydro-6-deoxy-D-glucose + NADPH + H+ (R03392, EC 1.17.1.1). Catalysed by CDP-4-dehydro-6-deoxyglucose reductase, E3: CLM76_08600.
D-Mannose 1-phosphate <=> GDP-mannose. GTP + D-Mannose 1-phosphate <=> Diphosphate + GDP-mannose (R00885, EC 2.7.7.13). Catalysed by mannose-1-phosphate guanylyltransferase: CLM76_11130.
D-Glucose 1-phosphate <=> UDP-glucose. UTP + D-Glucose 1-phosphate <=> Diphosphate + UDP-glucose (R00289, EC 2.7.7.9). Catalysed by UTP--glucose-1-phosphate uridylyltransferase: CLM76_17610.
N-Acetyl-alpha-D-glucosamine 1-phosphate => UDP-N-acetyl-alpha-D-glucosamine. UTP + N-Acetyl-alpha-D-glucosamine 1-phosphate <=> Diphosphate + UDP-N-acetyl-alpha-D-glucosamine (R00416, EC 2.7.7.23). Catalysed by bifunctional UDP-N-acetylglucosamine pyrophosphorylase / glucosamine-1-phosphate N-acetyltransferase: glmU (CLM76_05605).

## Modules complete in this genome
CMP-KDO biosynthesis, ribulose-5P => CMP-KDO (M00063)
ADP-LDmanHep biosynthesis, sedoheptulose-7P => ADP-LDmanHep (M00064)
dTDP-L-Rha biosynthesis, Glc-1P => dTDP-L-Rha (M00793)
UDP-ManNAcA biosynthesis, UDP-GlcNAc => UDP-ManNAcA (M01014)
